One subsystem of blankName (saracardoso/Metabolic_Models), a genome-scale metabolic model of Homo sapiens: 455 reactions and 65 genes (part 3 of 3).

- (5Z,8Z,11Z,14Z,17Z)-eicosapentaenoyl-CoA + H+ + malonyl-CoA -> CO2 + CoA + 3-oxo-docosa-7,10,13,16,19-all-cis-pentaenoyl-CoA in the endoplasmic reticulum. RE3120R (EC 1.2.1.48), encoded by ELOVL5 or ELOVL1 or ELOVL6 or ELOVL2. PMID 10970790. Closed in the default model.
- H+ + NADPH + 3-oxo-docosa-7,10,13,16,19-all-cis-pentaenoyl-CoA -> NADP+ + 3(S)-hydroxy-docosa-7,10,13,16,19-all-cis-pentaenoyl-CoA in the endoplasmic reticulum. RE3121R (EC 6.2.1.24), encoded by ELOVL1. PMID 10970790. Closed in the default model.
- 3(S)-hydroxy-docosa-7,10,13,16,19-all-cis-pentaenoyl-CoA -> H2O + 2-trans-7,10,13,16,19-all-cis-docosahexaenoyl-CoA in the endoplasmic reticulum. RE3122R (EC 1.2.1.48), encoded by ELOVL1. PMID 10970790. Closed in the default model.
- H+ + NADPH + 2-trans-7,10,13,16,19-all-cis-docosahexaenoyl-CoA -> (7Z,10Z,13Z,16Z,19Z)-docosapentaenoyl-CoA + NADP+ in the endoplasmic reticulum. RE3119R (EC 1.14.11.18), encoded by ELOVL1. PMID 10970790. Closed in the default model.
- (4Z,7Z,10Z,13Z,16Z,19Z)-docosahexaenoyl-CoA + 3 H+ + NADPH -> (7Z,10Z,13Z,16Z)-docosatetraenoyl-CoA + NADP+ in the cytosol. RE3147C, no gene assigned. PMID 10970790. Closed in the default model.
- (7Z,10Z,13Z,16Z)-docosatetraenoyl-CoA + malonyl-CoA -> 3-oxo-tetracosa-9,12,15,18,21-all-cis-pentaenoyl-CoA + CO2 + CoA + H+ in the cytosol. RE3148C, encoded by ELOVL5 or ELOVL4 or ELOVL6 or ELOVL2. PMID 10970790. Closed in the default model.
- (4Z,7Z,10Z,13Z,16Z,19Z)-docosahexaenoyl-CoA + 3 H+ + NADPH -> (7Z,10Z,13Z,16Z)-docosatetraenoyl-CoA + NADP+ in the endoplasmic reticulum. RE3147R, encoded by ELOVL1. PMID 10970790. Closed in the default model.
- H+ + linoleoyl-CoA + malonyl-CoA -> CO2 + CoA + 3-oxoeicosa-cis,cis-11,14-dienoyl-CoA in the endoplasmic reticulum. RE3161R, encoded by ELOVL5 or ELOVL1 or ELOVL6 or ELOVL2. PMID 10970790. Closed in the default model.
- H+ + NADPH + 3-oxoeicosa-cis,cis-11,14-dienoyl-CoA -> NADP+ + (3S)-hydroxy-eicosa-cis,cis-11,14-dienoyl-CoA in the endoplasmic reticulum. RE3162R, encoded by ELOVL1. PMID 10970790. Closed in the default model.
- (3S)-hydroxy-eicosa-cis,cis-11,14-dienoyl-CoA -> H2O + trans,cis,cis-2,11,14-eicosatrienoyl-CoA in the endoplasmic reticulum. RE3163R, encoded by ELOVL1. PMID 10970790. Closed in the default model.
- H+ + NADPH + trans,cis,cis-2,11,14-eicosatrienoyl-CoA -> (11Z,14Z)-eicosadienoyl-CoA + NADP+ in the endoplasmic reticulum. RE3164R, encoded by ELOVL1. PMID 10970790. Closed in the default model.
- dihomo-gamma-linolenoyl-CoA + H+ + malonyl-CoA -> CO2 + CoA + 3-oxo-docosa-cis,cis,cis-10,13,16-trienoyl-CoA in the endoplasmic reticulum. RE3165R, encoded by ELOVL5 or ELOVL1 or ELOVL6 or ELOVL2. PMID 10970790. Closed in the default model.
- H+ + NADPH + 3-oxo-docosa-cis,cis,cis-10,13,16-trienoyl-CoA -> NADP+ + 3(S)-hydroxy-10,13,16-all-cis-docosatrienoyl-CoA in the endoplasmic reticulum. RE3166R (EC 6.2.1.3), encoded by ELOVL1. PMID 10970790. Closed in the default model.
- 3(S)-hydroxy-10,13,16-all-cis-docosatrienoyl-CoA -> H2O + trans,cis,cis,cis-2,10,13,16-docosatetraenoyl-CoA in the endoplasmic reticulum. RE3167R (EC 1.3.1.70), encoded by ELOVL1. PMID 10970790. Closed in the default model.
- H+ + NADPH + trans,cis,cis,cis-2,10,13,16-docosatetraenoyl-CoA -> 10,13,16-docosatrienoyl-CoA + NADP+ in the endoplasmic reticulum. RE3168R (EC 2.3.1.16), encoded by ELOVL1. PMID 10970790. Closed in the default model.
- tiglyl-CoA [mitochondria] <-> tiglyl-CoA [cytosol]. Transport of 2-Methylcrotonoyl Coenzyme A into Cytosol, encoded by DBI. PMID 20511713, 11859412, 16908521, 8001684.
- (R)-3-hydroxybutanoyl-CoA [mitochondria] <-> (R)-3-hydroxybutanoyl-CoA [cytosol]. Transport of (R)-3-Hydroxybutanoyl Coenzyme A into Cytosol, encoded by DBI. PMID 20511713, 11859412, 16908521, 8001684.
- Decenoyl Carnitine [cytosol] -> Decenoyl Carnitine [extracellular]. Transport of Decenoyl Carnitine into Extra Cellular Space, no gene assigned. PMID 19720082. Closed in the default model.
- O-butanoylcarnitine [cytosol] -> O-butanoylcarnitine [extracellular]. Transport of Butyryl Carnitine into the Extra Cellular Space (EC 1.1.1.62), no gene assigned. PMID 19720082. Closed in the default model.
- Octenoyl Carnitine [cytosol] -> Octenoyl Carnitine [extracellular]. Transport of Octenoyl Carnitine into the Extra Cellular Space, no gene assigned. PMID 12828998. Closed in the default model.
- L-octanoylcarnitine [cytosol] -> L-octanoylcarnitine [extracellular]. Transport of Octanoyl Carnitine into the Extra Cellular Space, no gene assigned. PMID 19720082. Closed in the default model.
- decanoic acid [cytosol] -> decanoic acid [endoplasmic reticulum]. Transport of Decanoate (N-C10:0) into the E.R. by Diffusion, no gene assigned. PMID 20086080, 16829065, 19801636, 10446294. Closed in the default model.
- H+ + NADPH + O2 + decanoic acid -> H2O + NADP+ + W-Hydroxydecanoicacid in the endoplasmic reticulum. Fatty Acid Omega Oxidation (Mc10->W-Ohmc10), Endoplasmatic Reticulum, encoded by CYP4F2 and CYP4F3. Closed in the default model.
- W-Hydroxydecanoicacid [endoplasmic reticulum] -> W-Hydroxydecanoicacid [cytosol]. Transport of W-Hydroxydecanoic Acid by Diffusion, no gene assigned. PMID 10331655, 11478366. Closed in the default model.
- H2O + 2 NAD+ + W-Hydroxydecanoicacid -> 3 H+ + 2 NADH + Sebacicacid in the cytosol. Fatty Acid Omega Oxidation (W-Ohmc10->Dc10), encoded by ALDH3A2 and ADH5. Closed in the default model.
- ATP + CoA + Sebacicacid -> AMP + PPi + Sebacoyl Coenzyme A in the cytosol. Activation of Sebacic Acidd, no gene assigned. PMID 16103133. Closed in the default model.
- Sebacicacid [peroxisome] <-> Sebacicacid [cytosol]. Transport of Sebacic Acid into Cytosol (Diffusion), no gene assigned. PMID 20086080, 16829065, 19801636, 10446294.
- Dodecenoyl Carnitine [cytosol] -> Dodecenoyl Carnitine [extracellular]. Transport of Dodecenoyl Carnitine into Extra Cellular Space, no gene assigned. PMID 20026021. Closed in the default model.
- Decadienoyl Carnitine [cytosol] -> Decadienoyl Carnitine [extracellular]. Transport of Decadienoyl Carnitine into the Extra Cellular Space, no gene assigned. PMID 21215187. Closed in the default model.
- ATP [cytosol] + cis-erucic acid [extracellular] + CoA [cytosol] -> AMP [cytosol] + PPi [cytosol] + 13-Docosenoyl Coenzyme A [cytosol]. Absorption Or Uptake of 13-Docosenoic Acid into Cells, encoded by SLC27A5 or SLC27A6 or SLC27A1 or SLC27A2 or SLC27A3 or SLC27A4. PMID 16868315, 17901542, 16357361, 17495600. Closed in the default model.
- behenic acid [cytosol] <-> behenic acid [endoplasmic reticulum]. Transport of Docosanoic Acid by Diffusion, no gene assigned. PMID 10331655, 11478365.
- behenic acid + 2 H+ + 3 NADPH + 3 O2 -> 4 H2O + 3 NADP+ + Docosanedioicacid in the endoplasmic reticulum. Fatty Acid Omega Oxidation by Hydroxylases (C22->C22Dc), Endoplasmatic Reticulum, encoded by CYP4F2 and CYP4F3. PMID 15716582, 19783438. Closed in the default model.
- Docosanedioicacid [endoplasmic reticulum] -> Docosanedioicacid [cytosol]. Transport of Docosanedioic Acid by Diffusion, no gene assigned. PMID 10331655, 11478366. Closed in the default model.
- Docosanedioicacid [cytosol] -> Docosanedioicacid [extracellular]. Excretion of Docosanedioic Acid, no gene assigned. PMID 15716582. Closed in the default model.
- behenic acid + NADPH + O2 -> H2O + NADP+ + W-Hydroxydocosanoicacid in the endoplasmic reticulum. Fatty Acid Omega Oxidation (C22->W-Ohc22), Endoplasmatic Reticulum, encoded by CYP4F2 and CYP4F3. PMID 15716582, 19783438. Closed in the default model.
- W-Hydroxydocosanoicacid [endoplasmic reticulum] -> W-Hydroxydocosanoicacid [cytosol]. Transport of W-Hydroxydocosanoic Acid by Diffusion, no gene assigned. PMID 10331655, 11478366. Closed in the default model.
- H2O + 2 NAD+ + W-Hydroxydocosanoicacid -> 2 H+ + 2 NADH + Docosanedioicacid in the cytosol. Fatty Acid Omega Oxidation (W-Ohc22->C22Dc), encoded by ALDH3A2 and ADH5. PMID 15716582. Closed in the default model.
- (2E)-decenoyl-CoA + CoA + H2O + NAD+ -> acetyl-CoA + H+ + NADH + octanoyl-CoA in the peroxisome. Fatty Acid Beta Oxidation (C10:1->C8:0), Peroxisomal, encoded by ACAA1 and EHHADH and HSD17B4. PMID 20558530.
- (2E)-dodecenoyl-CoA + CoA + H2O + NAD+ -> acetyl-CoA + decanoyl-CoA + H+ + NADH in the peroxisome. Fatty Acid Beta Xoidation (C12:1->C10), Peroxisomal, encoded by ACAA1 and EHHADH and HSD17B4. PMID 10709653, 11296696, 11330072, 16766224.
- 2-hydroxyphytanoyl-CoA + H2O + NADP+ -> formyl-CoA + 2 H+ + NADPH + pristanic acid in the peroxisome. Fatty Acid Alpha Oxidation (2-Hydroxyphytanoyl Coenzyme A) (NADP), Peroxisomal, encoded by ALDH3A2 and HACL1. PMID 11356164, 8144536.
- 2-hydroxyphytanoyl-CoA + H2O + NAD+ -> formyl-CoA + 2 H+ + NADH + pristanic acid in the peroxisome. Fatty Acid Alpha Oxidation (2-Hydroxyphytanoyl Coenzyme A) (NAD), Peroxisomal, encoded by ALDH3A2 and HACL1. PMID 11591435. Closed in the default model.
- H+ + NADPH + O2 + palmitate -> H2O + NADP+ + 16-hydroxyhexadecanoic acid in the endoplasmic reticulum. Fatty Acid Omega Oxidation (C16->W-Ohc16), Endoplasmatic Reticulum, encoded by CYP4F2 and CYP4F3. PMID 4703570, 9827430, 15060085. Closed in the default model.
- 16-hydroxyhexadecanoic acid [endoplasmic reticulum] -> 16-hydroxyhexadecanoic acid [cytosol]. Transport of W-Hydroxypalmitic Acid by Diffusion, no gene assigned. PMID 10331655, 11478366. Closed in the default model.
- 16-hydroxyhexadecanoic acid + H2O + 2 NAD+ -> 3 H+ + 2 NADH + Hexadecanediocacid in the cytosol. Fatty Acid Omega Oxidation (W-Ohc16->C16Dc), encoded by ALDH3A2 and ADH5. PMID 15060085, 4062873. Closed in the default model.
- Hexadecanediocacid [cytosol] <-> Hexadecanediocacid [endoplasmic reticulum]. Transport of Hexadecanedioc Acid by Diffusion, no gene assigned. PMID 10331655, 11478366.
- ATP + CoA + Hexadecanediocacid -> AMP + PPi + Hexadecanedioyl Coenzyme A in the endoplasmic reticulum. Fatty Acid Activation (C16Dc), Endoplasmatic Reticulum, encoded by ACSL5. PMID 15060085, 4062873.
- Hexadecanedioyl Coenzyme A [endoplasmic reticulum] <-> Hexadecanedioyl Coenzyme A [cytosol]. Transport of Hexadecanedioyl Coa, encoded by DBI. PMID 20511713, 11859412, 16908521, 8001684.
- Hexadecanedioyl Coenzyme A [endoplasmic reticulum] -> Hexadecanedioyl Coenzyme A [peroxisome]. Transport of Hexadecanedioyl Coa, encoded by DBI. PMID 20511713, 11859412, 16908521, 8001684.
- CoA + H2O + NAD+ + O2 + Hexadecanedioyl Coenzyme A -> acetyl-CoA + H+ + H2O2 + NADH + Tetradecanedioyl Coenzyme A in the peroxisome. Fatty Acid Beta Oxidation (C16Dc->C14Dc), Peroxisomal, encoded by ACAA1 and EHHADH and HSD17B4 and ACOX1. PMID 15060085, 9827430.
- CoA + H2O + NAD+ + O2 + Tetradecanedioyl Coenzyme A -> acetyl-CoA + H+ + H2O2 + NADH + Dodecanedioyl Coenzyme A in the peroxisome. Fatty Acid Beta Oxidation (C14Dc->C12Dc), Peroxisomal, encoded by ACAA1 and EHHADH and HSD17B4 and ACOX1. PMID 15060085, 9827430, 12651823.
- H2O + Dodecanedioyl Coenzyme A -> CoA + H+ + Dodecanedioic Acid in the peroxisome. Thioesterification of Dodecanedioyl Coenzyme A for Release into Cytosol, encoded by ACOT8. PMID 15007068, 18538142, 16141203.
- Dodecanedioic Acid [peroxisome] <-> Dodecanedioic Acid [cytosol]. Transport of Dodecanedioic Acid by Diffusion, no gene assigned. PMID 20086080, 16829065, 19801636, 10446294.
- ATP + CoA + Dodecanedioic Acid -> AMP + PPi + Dodecanedioyl Coenzyme A in the cytosol. Activation of Dodecanedioic Acid, no gene assigned. PMID 16103133. Closed in the default model.
- CoA + H2O + NAD+ + O2 + Dodecanedioyl Coenzyme A -> acetyl-CoA + H+ + H2O2 + NADH + Sebacoyl Coenzyme A in the peroxisome. Fatty Acid Beta Oxidation (C12Dc->C10Dc), Peroxisomal, encoded by ACAA1 and EHHADH and HSD17B4 and ACOX1. PMID 15060085, 9827430, 20543534.
- CoA + H2O + NAD+ + O2 + Sebacoyl Coenzyme A -> acetyl-CoA + H+ + H2O2 + NADH + Suberyl Coenzyme A in the peroxisome. Fatty Acid Beta Oxidation (C10Dc->C8Dc), encoded by ACAA1 and EHHADH and HSD17B4 and ACOX1. PMID 15060085, 9827430.
- CoA + H2O + NAD+ + O2 + Suberyl Coenzyme A -> acetyl-CoA + H+ + H2O2 + NADH + Adipoyl Coenzyme A in the peroxisome. Fatty Acid Beta Oxidation (C8Dc->C6Dc), Peroxisomal, encoded by ACAA1 and EHHADH and HSD17B4 and ACOX1. PMID 15060085, 9827430.
- L-carnitine + Adipoyl Coenzyme A <-> CoA + Adipoyl Carnitine in the peroxisome. Production of Adipoyl Carnitine, encoded by CROT. PMID 15060085, 18264800, 20560540.
- H2O + Adipoyl Coenzyme A -> CoA + H+ + Adipic Acid in the peroxisome. Thioesterification of Adipoyl Coenzyme A for Release into Cytosol, encoded by ACOT8. PMID 15007068, 18538142, 16141203.
- Adipic Acid [peroxisome] <-> Adipic Acid [cytosol]. Transport into Cytosol (Diffusion), no gene assigned. PMID 20086080, 16829065, 19801636, 10446294.
- ATP + CoA + Adipic Acid -> AMP + PPi + Adipoyl Coenzyme A in the cytosol. Activation of Adipic Acid for Formation of Adipoyl Carnitine, no gene assigned. PMID 16103133. Closed in the default model.
- CoA + H2O + NAD+ + O2 + Adipoyl Coenzyme A -> acetyl-CoA + H+ + H2O2 + NADH + succinyl-CoA in the peroxisome. Fatty Acid Beta Oxidation (C6Dc->C4Dc), Peroxisomal, encoded by ACAA1 and EHHADH and HSD17B4 and ACOX1. PMID 15060085, 9827430.
- L-carnitine + succinyl-CoA <-> CoA + Succinyl Carnitine in the peroxisome. Production of Succinyl Carnitine, encoded by CROT. PMID 15060085, 18264800, 20560540.
- H2O + succinyl-CoA -> CoA + H+ + succinate in the peroxisome. Thioesterification of Succinyl Coenzyme A for Release into Cytosol, encoded by ACOT8 or ACOT4. PMID 15007068, 18538142, 16141203. Closed in the default model.
- H2O + O2 + Adipoyl Coenzyme A -> H2O2 + 3-Hydroxy-Adipoyl Coenzyme A in the peroxisome. Formation of 3-Hydroxy-Adipoyl Coa (EC 1.3.3.6, 4.2.1.17), encoded by (EHHADH and ACOX1) or (ECH1 and ACOX1). PMID 2739576. Closed in the default model.
- H2O + 3-Hydroxy-Adipoyl Coenzyme A -> CoA + H+ + 3-Hydroxy-Adipate in the peroxisome. Formation of 3-Hydroxy-Adipate, no gene assigned. PMID 2739576. Closed in the default model.
- H2O + Suberyl Coenzyme A -> CoA + H+ + Suberic Acid in the peroxisome. Thioesterification of Suberyl Coenzyme A for Release into Cytosol, encoded by ACOT8. PMID 15007068, 18538142, 16141203.
- Suberic Acid [peroxisome] <-> Suberic Acid [cytosol]. Transport of Suberic Acid into Cytosol (Diffusion), no gene assigned. PMID 20086080, 16829065, 19801636, 10446294.
- ATP + CoA + Suberic Acid -> AMP + PPi + Suberyl Coenzyme A in the cytosol. Activation of Suberic Acid for Formation of Suberyl Carnitine, no gene assigned. PMID 16103133. Closed in the default model.
- L-carnitine + Suberyl Coenzyme A <-> CoA + Suberyl Carnitine in the peroxisome. Production of Suberyl Carnitine, encoded by CROT. PMID 15060085, 18264800, 20560540.
- H2O + O2 + Suberyl Coenzyme A -> H2O2 + 3-Hydoxy-Suberyl Coenzyme A in the peroxisome. Formation of 3-Hydoxy-Suberyl Coa (EC 1.3.3.6, 4.2.1.17), encoded by (EHHADH and ACOX1) or (ECH1 and ACOX1). Closed in the default model.
- H2O + 3-Hydoxy-Suberyl Coenzyme A -> CoA + H+ + 3-Hydoxy-Suberic Acid in the peroxisome. Formation of 3-Hydoxy-Suberic Acid, no gene assigned. Closed in the default model.
- L-carnitine + Sebacoyl Coenzyme A <-> CoA + Sebacoyl Carnitine in the peroxisome. Production of Sebacoyl Carnitine, encoded by CROT. PMID 15060085, 18264800, 20560540.
- H2O + Sebacoyl Coenzyme A -> CoA + H+ + Sebacicacid in the peroxisome. Thioesterification of Sebacoylcoa for Release into Cytosol, encoded by ACOT8. PMID 15007068, 18538142, 16141203.
- H2O + O2 + Sebacoyl Coenzyme A -> H2O2 + 3-Hydroxy-Sebacoyl Coenzyme A in the peroxisome. Formation of 3-Hydroxy-Sebacoyl Coa (EC 1.3.3.6, 4.2.1.17), encoded by (EHHADH and ACOX1) or (ECH1 and ACOX1). PMID 8295400, 14708889, 1444166. Closed in the default model.
- H2O + 3-Hydroxy-Sebacoyl Coenzyme A -> CoA + H+ + 3-Hydroxy-Sebacic Acid in the peroxisome. Formation of 3-Hydroxy-Sebacic Acid, no gene assigned. PMID 8295400, 14708889, 1444166. Closed in the default model.
- L-carnitine + Dodecanedioyl Coenzyme A <-> CoA + Dodecanedioyl Carnitine in the peroxisome. Production of Dodecanedioyl Carnitine, encoded by CROT. PMID 15060085, 18264800, 20560540.
- CoA + FAD + H2O + heptadecanoyl-CoA + NAD+ -> acetyl-CoA + FADH2 + H+ + NADH + pentadecanoyl-CoA in the mitochondria. Fatty Acid Beta Oxidation (C17->C15), Mitochondrial, encoded by ACADVL and HADHA and HADHB. PMID 18391478.
- 6 CoA + 6 FAD + 6 H2O + 6 NAD+ + pentadecanoyl-CoA -> 6 acetyl-CoA + 6 FADH2 + 6 H+ + 6 NADH + propanoyl-CoA in the mitochondria. Beta Oxidation of Long Chain Fatty Acid (Odd Chain) (EC 1.3.99.3), encoded by ACADM or ACADS. PMID 2565344. Closed in the default model.
- CoA + FAD + H2O + NAD+ + pentadecanoyl-CoA -> acetyl-CoA + FADH2 + H+ + NADH + Tridecanoyl Coenzyme A in the mitochondria. Fatty Acid Beta Oxidation (C15->C13), Mitochondrial, encoded by ACADVL and HADHA and HADHB. PMID 18391478.
- CoA + FAD + H2O + NAD+ + Tridecanoyl Coenzyme A -> acetyl-CoA + FADH2 + H+ + NADH + Undecanoyl Coenzyme A in the mitochondria. Fatty Acid Beta Oxidation (C13->C11), Mitochondrial, encoded by ACADVL and HADHA and HADHB. PMID 18391478.
- CoA + FAD + H2O + NAD+ + Undecanoyl Coenzyme A -> acetyl-CoA + FADH2 + H+ + NADH + Nonanoyl Coenzyme A in the mitochondria. Fatty Acid Beta Oxidation (C11->C9), Mitochondrial, encoded by ACADM and ECHS1 and HADH and ACAA2. PMID 18391478.
- CoA + FAD + H2O + NAD+ + Nonanoyl Coenzyme A -> acetyl-CoA + FADH2 + H+ + NADH + Heptanoyl Coenzyme A in the mitochondria. Fatty Acid Beta Oxidation (C9->C7), Mitochondrial, encoded by ACADM and ECHS1 and HADH and ACAA2. PMID 18391478.
- CoA + FAD + H2O + NAD+ + Heptanoyl Coenzyme A -> acetyl-CoA + FADH2 + H+ + NADH + Pentanoyl Coenzyme A in the mitochondria. Fatty Acid Beta Oxidation (C7->C5), Mitochondrial, encoded by ACADM and ECHS1 and HADH and ACAA2. PMID 18391478.
- CoA + FAD + H2O + NAD+ + Pentanoyl Coenzyme A -> acetyl-CoA + FADH2 + H+ + NADH + propanoyl-CoA in the mitochondria. Fatty Acid Beta Oxidation (C5->C3), Mitochondrial, encoded by ACADS and ECHS1 and HADH and ACAA2. PMID 10200137.
- CoA + FAD + H2O + linoleoyl-CoA + NAD+ -> acetyl-CoA + FADH2 + H+ + NADH + 7,10-Hexadecadienoyl Coenzyme A in the mitochondria. Fatty Acid Beta Oxidation (C18:2->C16:2), Mitochondrial, encoded by ACADVL and HADHA and HADHB.
- CoA + FAD + H2O + NAD+ + 7,10-Hexadecadienoyl Coenzyme A -> acetyl-CoA + FADH2 + H+ + NADH + 5,8-Tetradecadienoyl Coenzyme A in the mitochondria. Fatty Acid Beta Oxidation (C16:2->C14:2), Mitochondrial, encoded by ACADVL and HADHA and HADHB. PMID 20195903, 20490924, 17143551.
- FAD + H2O + linoleoyl-CoA -> FADH2 + 3-Hydroxyoctadecadienoyl Coenzyme A in the mitochondria. Fatty Acid Beta Oxidation (C18:2->C18:2Oh), Mitochondrial, encoded by ACADVL and HADHA. PMID 9510849.
- 3-Hydroxyoctadecadienoyl Coenzyme A [mitochondria] <-> 3-Hydroxyoctadecadienoyl Coenzyme A [cytosol]. Transport of 3-Hydroxyoctadecadienoyl Coenzyme A from Mitochondria into Cytosol, encoded by DBI. PMID 20511713, 11859412, 16908521, 8001684.
- (4Z,7Z,10Z,13Z,16Z)-docosapentaenoyl-CoA + FAD -> FADH2 + 2,4,7,10,13,16-Docosahexenoyl Coenzyme A in the mitochondria. Fatty Acid Beta Oxidation (C22:5->C22:6), Mitochondrial, encoded by ACADVL. PMID 17374501.
- H+ + NADPH + 2,4,7,10,13,16-Docosahexenoyl Coenzyme A -> NADP+ + 3,7,10,13,16-Docosapentenoyl Coenzyme A in the mitochondria. Fatty Acid Beta Oxidation (C22:6->C22:5), Mitochondrial, encoded by DECR1. PMID 7818482.
- 3,7,10,13,16-Docosapentenoyl Coenzyme A -> 2,7,10,13,16-Docosapentenoyl Coenzyme A in the mitochondria. Isomerization (C22:5), Mitochondrial, encoded by ECI1. PMID 15351645.
- CoA + H2O + NAD+ + 2,7,10,13,16-Docosapentenoyl Coenzyme A -> acetyl-CoA + H+ + NADH + 5,8,11,14-Eicosatetraenoyl Coenzyme A in the mitochondria. Fatty Acid Beta Oxidation (C22:5->C20:4), Mitochondrial, encoded by HADHA and HADHB. PMID 20195903, 20490924, 17143551.
- CoA + FAD + H2O + NAD+ + 5,8,11,14-Eicosatetraenoyl Coenzyme A -> acetyl-CoA + FADH2 + H+ + NADH + 3,6,9,12-Octadecatetraenoyl Coenzyme A in the mitochondria. Fatty Acid Beta Oxidation (C20:4->C18:4), Mitochondrial, encoded by ACADVL and HADHA and HADHB. PMID 20195903, 20490924, 17143551.
- 3,6,9,12-Octadecatetraenoyl Coenzyme A -> 2,6,9,12-Octadecatetraenoyl Coenzyme A in the mitochondria. Isomerization of (C18:4), Mitochondrial, encoded by ECI1. PMID 15351645.
- CoA + H2O + NAD+ + 2,6,9,12-Octadecatetraenoyl Coenzyme A -> acetyl-CoA + H+ + NADH + 4,7,10-Hexadecatrienoyl Coenzyme A in the mitochondria. Fatty Acid Beta Oxidation (C18:4->C16:3), Mitochondrial, encoded by HADHA and HADHB. PMID 20195903, 20490924, 17143551.
- (4Z,7Z,10Z,13Z,16Z,19Z)-docosahexaenoyl-CoA + FAD -> FADH2 + 2,4,7,10,13,16,19-Docosaheptenoyl Coenzyme A in the mitochondria. Fatty Acid Beta Oxidation (C22:6->C22:7), Mitochondrial, encoded by ACADVL. PMID 17374501.
- H+ + NADPH + 2,4,7,10,13,16,19-Docosaheptenoyl Coenzyme A -> NADP+ + 3,7,10,13,16,19-Docosahexenoyl Coenzyme A in the mitochondria. Fatty Acid Beta Oxidation (C22:7->C22:6), Mitochondrial, encoded by DECR1. PMID 7818482.
- 3,7,10,13,16,19-Docosahexenoyl Coenzyme A -> 2,7,10,13,16,19-Docosahexenoyl Coenzyme A in the mitochondria. Isomerization (C22:6), Mitochondrial, encoded by ECI1. PMID 15351645.
- CoA + H2O + NAD+ + 2,7,10,13,16,19-Docosahexenoyl Coenzyme A -> acetyl-CoA + H+ + NADH + 5,8,11,14,17-Eicosapentenoyl Coenzyme A in the mitochondria. Fatty Acid Beta Oxidation (C22:6->C20:5), Mitochondrial, encoded by ACADVL and HADHA and HADHB. PMID 20195903, 20490924, 17143551.
- CoA + FAD + H2O + NAD+ + 5,8,11,14,17-Eicosapentenoyl Coenzyme A -> acetyl-CoA + FADH2 + H+ + NADH + 3,6,9,12,15-Octadecapentenoyl Coenzyme A in the mitochondria. Fatty Acid Beta Oxidation (C20:5->C18:5), Mitochondrial, encoded by ACADVL and HADHA and HADHB. PMID 20195903, 20490924, 17143551.
- 3,6,9,12,15-Octadecapentenoyl Coenzyme A -> 2,6,9,12,15-Octadecapentenoyl Coenzyme A in the mitochondria. Isomerization (C18:5), Mitochondrial, encoded by ECI1. PMID 15351645.
- CoA + H2O + NAD+ + 2,6,9,12,15-Octadecapentenoyl Coenzyme A -> acetyl-CoA + H+ + NADH + 4,7,10,13-Hexadecatetraenoyl Coenzyme A in the mitochondria. Fatty Acid Beta Oxidation (C18:5->C16:4), Mitochondrial, encoded by ACADVL and HADHA and HADHB. PMID 20195903, 20490924, 17143551.
- H2O + 5,8,11,14,17-Eicosapentenoyl Coenzyme A -> CoA + H+ + 5,8,11,14,17-Eicosapentenoic Acid in the mitochondria. Hydrolysis of 5, 8, 11, 14, 17-Eicosapentenoylcoa to 5, 8, 11, 14, 17-Eicosapentenoic Acid (EC 3.1.2.2), encoded by ACOT7 or ACOT8 or ACOT13 or ACOT2. PMID 11755680. Closed in the default model.
- (15Z)-tetracosenoyl-CoA + CoA + H2O + NAD+ + O2 -> acetyl-CoA + H+ + H2O2 + NADH + 13-Docosenoyl Coenzyme A in the peroxisome. Fatty Acid Beta Oxidation (C24:1->C22:1), Peroxisomal, encoded by ACAA1 and EHHADH and HSD17B4 and ACOX1. PMID 20626744.
- CoA + H2O + NAD+ + O2 + 13-Docosenoyl Coenzyme A -> acetyl-CoA + H+ + H2O2 + NADH + 11-Eicosenoyl Coenzyme A in the peroxisome. Fatty Acid Beta Oxidation (C22:1->C20:1), Peroxisomal, encoded by ACAA1 and EHHADH and HSD17B4 and ACOX1. PMID 20626744.
- CoA + H2O + NAD+ + O2 + 11-Eicosenoyl Coenzyme A -> acetyl-CoA + H+ + H2O2 + NADH + 9-Octadecenoyl Coenzyme A in the peroxisome. Fatty Acid Beta Xoidation (C20:1->C18:1), Peroxisomal, encoded by ACAA1 and EHHADH and HSD17B4 and ACOX1. PMID 20626744, 3821403.
- CoA + H2O + NAD+ + O2 + 9-Octadecenoyl Coenzyme A -> acetyl-CoA + H+ + H2O2 + NADH + 7-Hexadecenoyl Coenzyme A in the peroxisome. Fatty Acid Beta Xoidation (C18:1->C16:1), Peroxisomal, encoded by ACAA1 and EHHADH and HSD17B4 and ACOX1. PMID 10709653, 11296696, 11330072, 16766224, 3821403.
- CoA + H2O + NAD+ + O2 + 7-Hexadecenoyl Coenzyme A -> acetyl-CoA + H+ + H2O2 + NADH + 5-Tetradecenoyl Coenzyme A in the peroxisome. Fatty Acid Beta Xoidation (C16:1->C14:1), Peroxisomal, encoded by ACAA1 and EHHADH and HSD17B4 and ACOX1. PMID 10709653, 11296696, 11330072, 16766224.
- CoA + H2O + NAD+ + O2 + 5-Tetradecenoyl Coenzyme A -> (3Z)-dodecenoyl-CoA + acetyl-CoA + H+ + H2O2 + NADH in the peroxisome. Fatty Acid Beta Xoidation (C14:1->C12:1), Peroxisomal, encoded by ACAA1 and EHHADH and HSD17B4 and ACOX1. PMID 10709653, 11296696, 11330072, 16766224.
- 3-methylcrotonyl-CoA + H2O -> 3-Hydroxyisovaleryl Coenzyme A in the mitochondria. Fatty Acid Beta Oxidation (C5->C5Oh), Mitochondrial, no gene assigned. PMID 8582058.
- 3-Hydroxyisovaleryl Coenzyme A [mitochondria] <-> 3-Hydroxyisovaleryl Coenzyme A [cytosol]. Transport of 3-Hydroxyisovalerylcoa from Mitochondria into the Cytosol, encoded by DBI. PMID 20511713, 11859412, 16908521, 8001684.
- (6Z,9Z)-octadecadienoyl-CoA + CoA + FAD + H2O + NAD+ -> acetyl-CoA + FADH2 + H+ + NADH + Trans7,10-Hexadecadienoyl Coenzyme A in the mitochondria. Fatty Acid Beta Oxidation Trans (C18:2->C16:2), Mitochondrial, encoded by ACADVL and HADHA and HADHB. PMID 20195903, 20490924, 17143551.
- FAD + H2O + Trans7,10-Hexadecadienoyl Coenzyme A -> FADH2 + 3-Hydroxy Trans7,10-Hexadecadienoyl Coenzyme A in the mitochondria. Fatty Acid Beta Oxidation (C16:2->C16:2Oh), Mitochondrial, encoded by ACADVL and HADHA. PMID 21281499.
- 3-Hydroxy Trans7,10-Hexadecadienoyl Coenzyme A [mitochondria] <-> 3-Hydroxy Trans7,10-Hexadecadienoyl Coenzyme A [cytosol]. Transport of 3-Hydroxy Trans7, 10-Hexadecadienoylcoa from Mitochondria into Cytosol, encoded by DBI. PMID 20511713, 11859412, 16908521, 8001684.
- CoA + FAD + H2O + NAD+ + Trans7,10-Hexadecadienoyl Coenzyme A -> acetyl-CoA + FADH2 + H+ + NADH + Trans5,8Tetradecadienoyl Coenzyme A in the mitochondria. Fatty Acid Beta Oxidation Trans (C16:2->C14:2), Mitochondrial, encoded by ACADVL and HADHA and HADHB. PMID 20195903, 20490924, 17143551.
- FAD + H2O + Trans5,8Tetradecadienoyl Coenzyme A -> FADH2 + 3-Hydroxy Trans5,8Tetradecadienoyl Coenzyme A in the mitochondria. Fatty Acid Beta Oxidation (C14:2->C14:2Oh), Mitochondrial, encoded by ACADVL and HADHA. PMID 21281499.
- 3-Hydroxy Trans5,8Tetradecadienoyl Coenzyme A [mitochondria] <-> 3-Hydroxy Trans5,8Tetradecadienoyl Coenzyme A [cytosol]. Transport of 3-Hydroxytetradeca Dienoyl Coenzyme A from Mitochondria into Cytosol, encoded by DBI. PMID 20511713, 11859412, 16908521, 8001684.
- CoA + FAD + H2O + NAD+ + Trans5,8Tetradecadienoyl Coenzyme A -> acetyl-CoA + FADH2 + H+ + NADH + Trans3,6Dodecadienoyl Coenzyme A in the mitochondria. Fatty Acid Beta Oxidation Trans (C14:2->C12:2), Mitochondrial, encoded by ACADVL and HADHA and HADHB. PMID 20195903, 20490924, 17143551.
- Trans3,6Dodecadienoyl Coenzyme A -> Trans2,6Dodecadienoyl Coenzyme A in the mitochondria. Isomerization Trans (C12:2), Mitochondrial, encoded by ECI1. PMID 15351645.
- CoA + H2O + NAD+ + Trans2,6Dodecadienoyl Coenzyme A -> acetyl-CoA + H+ + NADH + Trans4Decenoyl Coenzyme A in the mitochondria. Fatty Acid Beta Oxidation Trans (C12:2->C10:1), Mitochondrial, encoded by ECHS1 and HADH and ACAA2. PMID 20195903, 20490924, 17143551.
- FAD + Trans4Decenoyl Coenzyme A -> FADH2 + Cis2Trans4Decadienoyl Coenzyme A in the mitochondria. Fatty Acid Beta Oxidation Trans (C10:1->C10:2), Mitochondrial, encoded by ACADM. PMID 15337167.
- H+ + NADPH + Cis2Trans4Decadienoyl Coenzyme A -> NADP+ + trans-3-decenoyl-CoA in the mitochondria. Fatty Acid Beta Oxidation Trans (C10:2->C10:1), Mitochondrial, encoded by DECR1. PMID 7818482.
- H2O + Trans7,10-Hexadecadienoyl Coenzyme A -> CoA + H+ + 7Z,10Z-Hexadecadienoic Acid in the mitochondria. Hydrolysis of Trans7, 10-Hexadecadienoylcoa to 7Z, 10Z-Hexadecadienoic Acid (EC 3.1.2.2), encoded by ACOT7 or ACOT8 or ACOT13 or ACOT2. PMID 11755680. Closed in the default model.
- glutaryl-CoA [mitochondria] <-> glutaryl-CoA [cytosol]. Transport of Glutaryl Coenzyme A from Mitochondria into Cytosol, encoded by DBI. PMID 20511713, 11859412, 16908521, 8001684.
- isovaleryl-CoA [mitochondria] -> isovaleryl-CoA [cytosol]. Transport of Isovaleryl Coenzyme A from Mitochondria into Cytosol, encoded by DBI. PMID 20511713, 11859412, 16908521, 8001684.
- ATP [cytosol] + cis-vaccenic acid [extracellular] + CoA [cytosol] -> AMP [cytosol] + PPi [cytosol] + 11-Octadecenoyl Coenzyme A [cytosol]. Uptake of Vaccenic Acid, encoded by SLC27A5 or SLC27A6 or SLC27A1 or SLC27A2 or SLC27A3 or SLC27A4. PMID 16868315, 17901542, 16357361, 17495600. Closed in the default model.
- 3-Hydroxy-Octadecenoyl Carnitine [cytosol] -> 3-Hydroxy-Octadecenoyl Carnitine [extracellular]. Transport of 3-Hydroxy-Octadecenoyl Carnitine into Extra Cellular Space, no gene assigned. PMID 19720082. Closed in the default model.
- ATP + CoA + succinate -> AMP + PPi + succinyl-CoA in the cytosol. Activation of Succinate, no gene assigned. PMID 16103133. Closed in the default model.
- tetradecenoylcarnitine(5) [cytosol] -> tetradecenoylcarnitine(5) [extracellular]. Transport of Myristoyl Carnitine into Extra Cellular Space, no gene assigned. PMID 19720082. Closed in the default model.
- Tetradecenoyl Carnitine [cytosol] -> Tetradecenoyl Carnitine [extracellular]. Transport of Tetradecenoyl Carnitine into Extra Cellular Space, no gene assigned. PMID 19720082. Closed in the default model.
- (11Z,14Z)-eicosadienoyl-CoA + H2O -> CoA + H+ + Cis,Cis-11,14-Eicosadienoic Acid in the cytosol. Acylcoa Hydrolase, Cis, Cis-11, 14-Eicosadienoyl Coenzyme A (EC 3.1.2.2), no gene assigned.
- H2O + hexanoyl-CoA -> CoA + H+ + Hexanoate (N-C6:0) in the cytosol. Acylcoa Hydrolase, Cytosolic (EC 3.1.2.2), no gene assigned. Closed in the default model.
- H2O + Tetradecadienoyl Coenzyme A -> CoA + H+ + Cia-5,8, Tetradecadienoic Acid in the cytosol. Hydrolysis of Tetradecadienoyl Coenzyme A to Cis-5, 8-Tetradecadienoic Acid (EC 3.1.2.2), no gene assigned. Closed in the default model.
- H2O + Tetradecenoyl Coenzyme A (N-C14:1) -> (9E)-tetradecenoic acid + CoA + H+ in the cytosol. Hydrolysis of Fatty Acyl Coenzyme A (14:1), encoded by ACOT1. Closed in the default model.
- H2O + hexanoyl-CoA -> CoA + H+ + hexanoic acid in the cytosol. Formation of Hexanoic Acid, no gene assigned. PMID 8371066. Closed in the default model.
- H+ + hexanoic acid + NADPH + O2 -> H2O + NADP+ + 5-Hydroxyhexanoic Acid in the cytosol. Formation of 5-Hydroxy-Hexanoate, no gene assigned. PMID 8371066. Closed in the default model.
- H+ + NADPH + O2 + octanoic acid -> H2O + NADP+ + 7-Hydroxy-Octanoate in the cytosol. Formation of 7-Hydroxy-Octanoate, no gene assigned. PMID 8799296, 2094705. Closed in the default model.
- butyryl-CoA + CO2 -> H+ + Ethylmalonyl Coenzyme A in the cytosol. Formation of Ethylmalonyl Coa, no gene assigned. PMID 500826, 8283379, 22133302, 8725270. Closed in the default model.
- H2O + Ethylmalonyl Coenzyme A -> CoA + H+ + Ethylmalonic Acid in the cytosol. Formation of Ethylmalonic Acid, no gene assigned. PMID 500826, 8283379, 22133302, 8725270. Closed in the default model.
- Ethylmalonyl Coenzyme A -> Methyl-Succinyl Coenzyme A in the cytosol. Formation of Methyl-Succinyl Coa (EC 1.1.1.27), no gene assigned. PMID 8799296, 2094705. Closed in the default model.
- H2O + Methyl-Succinyl Coenzyme A -> CoA + H+ + Methyl-Succinate in the cytosol. Formation of Methyl-Succinate, no gene assigned. PMID 8799296, 2094705. Closed in the default model.
- FAD + heptadecanoyl-CoA -> FADH2 + Trans-Delta-2-Heptadecanoyl Coenzyme A in the mitochondria. Dehydrogenation of Heptadecanoyl Coa (EC 1.3.8.8), encoded by ACADL. Closed in the default model.
- H2O + Trans-Delta-2-Heptadecanoyl Coenzyme A -> CoA + H+ + Trans-Delta-2-Heptadecanoic Acid in the mitochondria. Hydrolysis of Heptadecenoyl Coa (EC 3.1.2.2), encoded by ACOT7 or ACOT8 or ACOT13 or ACOT2. PMID 11755680. Closed in the default model.
- H2O + trans,cis,cis-2,11,14-eicosatrienoyl-CoA -> CoA + H+ + Trans,Cis,Cis-2,11,14-Eicosatrienoic Acid in the cytosol. Hydrolysis of Trans, Cis, Cis-2, 11, 14-Eicosatrienoyl Coenzyme A to Trans, Cis, Cis-2, 11, 14-Eicosatrienoic Acid (EC 3.1.2.2), encoded by ACOT7 or ACOT13 or ACOT11 or ACOT1. PMID 11755680. Closed in the default model.
- FADH2 + Electron Transfer Flavoprotein Oxidized -> FAD + Electron Transfer Flavoprotein Reduced in the mitochondria. Electron Transfer Flavoprotein, encoded by ETFB and ETFA. PMID 3170610, 7601336.
- ubiquinone + Electron Transfer Flavoprotein Reduced -> ubiquinol + Electron Transfer Flavoprotein Oxidized in the mitochondria. Electron Transfer Flavoprotein-Ubiquinone Oxidoreductase (EC 1.5.5.1), encoded by ETFDH. PMID 10444348, 12049629.
- H2O + phytanoyl-CoA -> CoA + H+ + Phytanate in the peroxisome. Peroxisomal Acyl Coenzyme A Thioesterase, encoded by ACOT2. PMID 10944470. Closed in the default model.
- ATP + CoA + Phytanate -> AMP + phytanoyl-CoA + PPi in the peroxisome. Fatty Acid Activation (C16Br), Peroxisomal, encoded by SLC27A2. PMID 11591435. Closed in the default model.
Boundary reactions, extracellular, both ways: Cis,Cis-11,14-Eicosadienoic Acid.

Subsystem: Fatty acid oxidation